AGORA2 Escherichia coli Envira 10 1: Flavonoid, isoflavonoid, and polyphenol metabolism
Organism: Escherichia coli Envira 10 1
24 reactions and 22 genes.

- S-Adenosyl-L-methionine + zymosterol <=> S-Adenosyl-L-homocysteine + Fecosterol + H+ in the cytosol. S-Adenosyl-L-methionine:zymosterol C-methyltransferase, encoded by ECENVIRA101_RS18585 or WP_000816232.1.
- S-Adenosyl-L-methionine + Cycloartenol <=> 24-Methylenecycloartanol + S-Adenosyl-L-homocysteine + H+ in the cytosol. S-Adenosyl-L-methionine: Cycloartenol Methyltransferase, encoded by WP_000816232.1 or ECENVIRA101_RS18585.
- Protein N6,N6-dimethyl-L-lysine + S-Adenosyl-L-methionine <=> Protein N6,N6,N6-trimethyl-L-lysine + S-Adenosyl-L-homocysteine in the cytosol. S-Adenosyl-L-methionine:cytochrome-c-L-lysine N6-methyltransferase, encoded by ECENVIRA101_RS15440.
- S-Adenosyl-L-methionine + Calmodulin L-lysine <=> S-Adenosyl-L-homocysteine + Calmodulin N6-methyl-L-lysine + H+ in the cytosol. S-Adenosyl-L-methionine:calmodulin-L-lysine N6-methyltransferase, encoded by ECENVIRA101_RS15440.
- 16-Methoxy-2,3-dihydro-3-hydroxytabersonine + S-Adenosyl-L-methionine <=> S-Adenosyl-L-homocysteine + Deacetoxyvindoline + H+ in the cytosol. S-adenosyl-L-methionine:16-methoxy-2,3-dihydro-3-hydroxytabersonine N-methyltransferase, encoded by WP_000805455.1 or ECENVIRA101_RS02900.
- S-Adenosyl-L-methionine + Apigenin <=> Acacetin + S-Adenosyl-L-homocysteine + H+ in the cytosol. S-Adenosyl-L-methionine:5,7,4-trihydroxyflavone 4-O-methyltransferase, encoded by WP_000098911.1 or ECENVIRA101_RS12425.
- Caffeoyl-CoA + Pelargonidin 3,5-di-beta-D-glucoside <=> CoA + H+ + Pelargonidin 3-glucoside 5-caffeoylglucoside in the cytosol. hydroxycinnamoyl-CoA:anthocyanidin 3,5-diglucoside 5-O-glucoside-6-O-hydroxycinnamoyltransferase, encoded by ECENVIRA101_RS24445.
- Caffeoyl-CoA + Delphinidin 3,5-diglucoside <=> CoA + Delphinidin 3-glucoside 5-caffoyl-glucoside + H+ in the cytosol. hydroxycinnamoyl-CoA:anthocyanidin 3,5-diglucoside 5-O-glucoside-6-O-hydroxycinnamoyltransferase, encoded by ECENVIRA101_RS24445.
- 4-coumaroyl-CoA(4-) + Pelargonidin 3,5-di-beta-D-glucoside <=> Pelargonidin 3-O-beta-D-glucoside 5-O-(6-coumaroyl-beta-D-glucoside) + CoA in the cytosol. hydroxycinnamoyl-CoA:anthocyanidin 3,5-diglucoside 5-O-glucoside-6-O-hydroxycinnamoyltransferase, encoded by ECENVIRA101_RS24445.
- 4-coumaroyl-CoA(4-) + Delphinidin 3,5-diglucoside <=> Delphinidin 3-O-beta-D-glucoside 5-O-(6-coumaroyl-beta-D-glucoside) + CoA in the cytosol. hydroxycinnamoyl-CoA:anthocyanidin 3,5-diglucoside 5-O-glucoside-6-O-hydroxycinnamoyltransferase, encoded by ECENVIRA101_RS24445.
- Caffeoyl-CoA + Cyanin <=> Cyanidin 3-glucoside 5-caffeoylglucoside + CoA + H+ in the cytosol. hydroxycinnamoyl-CoA:anthocyanidin 3,5-diglucoside 5-O-glucoside-6-O-hydroxycinnamoyltransferase, encoded by ECENVIRA101_RS24445.
- 4-coumaroyl-CoA(4-) + Cyanin <=> Cyanidin 3-O-beta-D-glucoside 5-O-(6-coumaroyl-beta-D-glucoside) + CoA in the cytosol. hydroxycinnamoyl-CoA:anthocyanidin 3,5-diglucoside 5-O-glucoside-6-O-hydroxycinnamoyltransferase, encoded by ECENVIRA101_RS24445.
- Kievitone hydrate <=> H2O + Kievitone in the cytosol. Kievitone-hydrate hydro-lyase, encoded by ECENVIRA101_RS09445.
- 4-Methylumbelliferyl acetate + H2O <=> Acetate + H+ + Hymecromone in the cytosol. 4-Methylumbelliferyl-acetate acylhydrolase, encoded by WP_000801832.1 or ECENVIRA101_RS05380.
- anthranilate + Malonyl-CoA <=> CoA + N-Malonylanthranilate in the cytosol. Malonyl-CoA:anthranilate N-malonyltransferase, encoded by ECENVIRA101_RS03055 or WP_001186650.1.
- NAD+ + (R)-Mandelate <=> Benzoylformate + H+ + NADH in the cytosol. (R)-mandelate:NAD+ 2-oxidoreductase, encoded by WP_000799956.1 or ECENVIRA101_RS22345 or WP_001289162.1.
- O2 + Quercetin <=> 2-Protocatechoylphloroglucinolcarboxylate + carbon monoxide in the cytosol. quercetin:oxygen 2,3-oxidoreductase (decyclizing), encoded by WP_000639802.1.
- H2O + NAD+ + (R)-(+)-Citronellal <=> Citronellate + 2 H+ + NADH in the cytosol. (R)-(+)-Citronellal:NAD+ Oxidoreductase, encoded by WP_001289162.1 or WP_000799956.1 or ECENVIRA101_RS22345.
- H2O + NAD+ + (S)-3,7-Dimethyloct-6-enal <=> Citronellate + 2 H+ + NADH in the cytosol. (S)-(-)-Citronellal:NAD+ Oxidoreductase, encoded by WP_001289162.1 or ECENVIRA101_RS22345 or WP_000799956.1.
- NADP+ + Thiomorpholine 3-carboxylate <=> 3,4-Dehydrothiomorpholine-3-carboxylate + H+ + NADPH in the cytosol. thiomorpholine-3-carboxylate:NADP+ 5,6-oxidoreductase, encoded by ECENVIRA101_RS07085 or WP_001028095.1.
- NAD+ + Thiomorpholine 3-carboxylate <=> 3,4-Dehydrothiomorpholine-3-carboxylate + H+ + NADH in the cytosol. thiomorpholine-3-carboxylate:NAD+ 5,6-oxidoreductase, encoded by WP_001028095.1 or ECENVIRA101_RS07085.
- Gibberellin 3 + UDPglucose <=> Gibberellin 2-O-beta-D-glucoside + H+ + UDP in the cytosol. UDPglucose:gibberellin 2-O-beta-D-glucosyltransferase, encoded by WP_001757739.1.
- Violaxanthin <=> Neoxanthin in the cytosol. violaxanthin-neoxanthin isomerase (epoxide-opening), encoded by ECENVIRA101_RS05805 or ECENVIRA101_RS02165.
- 9-cis-Neoxanthin <=> 9-cis-Violaxanthin in the cytosol. violaxanthin-neoxanthin isomerase (epoxide-opening), encoded by ECENVIRA101_RS05805 or ECENVIRA101_RS02165.

Genes: ECENVIRA101_RS18585, WP_000816232.1, ECENVIRA101_RS15440, ECENVIRA101_RS24445, ECENVIRA101_RS09445, WP_000801832.1, ECENVIRA101_RS05380, ECENVIRA101_RS03055, WP_001186650.1, WP_000805455.1, ECENVIRA101_RS02900, WP_000799956.1, ECENVIRA101_RS22345, WP_001289162.1, WP_000639802.1, WP_000098911.1, ECENVIRA101_RS12425, ECENVIRA101_RS07085, WP_001028095.1, WP_001757739.1, ECENVIRA101_RS05805, ECENVIRA101_RS02165